One subsystem of Model Exported from COBRA Toolbox (emilpaulitz/PCM), a genome-scale metabolic model of an organism or community that the file does not name: 210 reactions (part 2 of 2).

reaction | equation | compartment | EC | gene rule | PMID
SLIME reaction | [GL0301] TG(16:1(7Z)/16:1(7Z)/16:1(7Z)) [plastoglobuli] → 3 FA 16:1(7Z) chain [chloroplast] + TG backbone [chloroplast] | several | - | - | -
SLIME reaction | [GL0301] TG(16:0/16:0/16:3(7Z,10Z,13Z)) [plastoglobuli] → 2 FA 16:0 chain [chloroplast] + FA 16:3(7Z,10Z,13Z) chain [chloroplast] + TG backbone [chloroplast] | several | - | - | -
SLIME reaction | [GL0301] TG(16:2(7Z,10Z)/16:2(7Z,10Z)/16:0) [plastoglobuli] → FA 16:0 chain [chloroplast] + 2 FA 16:2(7Z,10Z) chain [chloroplast] + TG backbone [chloroplast] | several | - | - | -
SLIME reaction | [GL0301] TG(16:1(7Z)_16:1(7Z)_16:2(7Z,10Z)) [plastoglobuli] → 2 FA 16:1(7Z) chain [chloroplast] + FA 16:2(7Z,10Z) chain [chloroplast] + TG backbone [chloroplast] | several | - | - | -
SLIME reaction | [GL0301] TG(16:1(7Z)/16:0/16:3(7Z,10Z,13Z)) [plastoglobuli] → FA 16:0 chain [chloroplast] + FA 16:1(7Z) chain [chloroplast] + FA 16:3(7Z,10Z,13Z) chain [chloroplast] + TG backbone [chloroplast] | several | - | - | -
SLIME reaction | [GL0301] TG(16:2(7Z,10Z)/16:3(7Z,10Z,13Z)/16:0) [plastoglobuli] → FA 16:0 chain [chloroplast] + FA 16:2(7Z,10Z) chain [chloroplast] + FA 16:3(7Z,10Z,13Z) chain [chloroplast] + TG backbone [chloroplast] | several | - | - | -
SLIME reaction | [GL0301] TG(16:1(7Z)_16:2(7Z,10Z)_16:2(7Z,10Z)) [plastoglobuli] → FA 16:1(7Z) chain [chloroplast] + 2 FA 16:2(7Z,10Z) chain [chloroplast] + TG backbone [chloroplast] | several | - | - | -
SLIME reaction | [GL0301] TG(16:1(7Z)/16:1(7Z)/16:3(7Z,10Z,13Z)) [plastoglobuli] → 2 FA 16:1(7Z) chain [chloroplast] + FA 16:3(7Z,10Z,13Z) chain [chloroplast] + TG backbone [chloroplast] | several | - | - | -
SLIME reaction | [GL0301] TG(16:1(7Z)_16:2(7Z,10Z)_16:3(7Z,10Z,13Z)) [plastoglobuli] → FA 16:1(7Z) chain [chloroplast] + FA 16:2(7Z,10Z) chain [chloroplast] + FA 16:3(7Z,10Z,13Z) chain [chloroplast] + TG backbone [chloroplast] | several | - | - | -
SLIME reaction | [GL0301] TG(16:2(7Z,10Z)/16:2(7Z,10Z)/16:2(7Z,10Z)) [plastoglobuli] → 3 FA 16:2(7Z,10Z) chain [chloroplast] + TG backbone [chloroplast] | several | - | - | -
SLIME reaction | [GL0301] TG(16:2(7Z,10Z)_16:2(7Z,10Z)_16:3(7Z,10Z,13Z)) [plastoglobuli] → 2 FA 16:2(7Z,10Z) chain [chloroplast] + FA 16:3(7Z,10Z,13Z) chain [chloroplast] + TG backbone [chloroplast] | several | - | - | -
SLIME reaction | [GL0301] TG(16:2(7Z,10Z)/16:3(7Z,10Z,13Z)/16:3(7Z,10Z,13Z)) [plastoglobuli] → FA 16:2(7Z,10Z) chain [chloroplast] + 2 FA 16:3(7Z,10Z,13Z) chain [chloroplast] + TG backbone [chloroplast] | several | - | - | -
SLIME reaction | [GL0301] TG(16:0/16:0/18:0) [plastoglobuli] → 2 FA 16:0 chain [chloroplast] + FA 18:0 chain [chloroplast] + TG backbone [chloroplast] | several | - | - | -
SLIME reaction | [GL0301] TG(16:0_16:0_18:1(9Z)) [plastoglobuli] → 2 FA 16:0 chain [chloroplast] + FA 18:1(9Z) chain [chloroplast] + TG backbone [chloroplast] | several | - | - | -
SLIME reaction | [GL0301] TG(16:1(7Z)/16:0/18:0) [plastoglobuli] → FA 16:0 chain [chloroplast] + FA 16:1(7Z) chain [chloroplast] + FA 18:0 chain [chloroplast] + TG backbone [chloroplast] | several | - | - | -
SLIME reaction | [GL0301] TG(16:0_16:1(7Z)_18:1(9Z)) [plastoglobuli] → FA 16:0 chain [chloroplast] + FA 16:1(7Z) chain [chloroplast] + FA 18:1(9Z) chain [chloroplast] + TG backbone [chloroplast] | several | - | - | -
SLIME reaction | [GL0301] TG(16:1(7Z)/16:1(7Z)/18:0) [plastoglobuli] → 2 FA 16:1(7Z) chain [chloroplast] + FA 18:0 chain [chloroplast] + TG backbone [chloroplast] | several | - | - | -
SLIME reaction | [GL0301] TG(16:0/16:0/18:2(9Z,12Z)) [plastoglobuli] → 2 FA 16:0 chain [chloroplast] + FA 18:2(9Z,12Z) chain [chloroplast] + TG backbone [chloroplast] | several | - | - | -
SLIME reaction | [GL0301] TG(16:0_16:0_18:3(9Z,12Z,15Z)) [plastoglobuli] → 2 FA 16:0 chain [chloroplast] + FA 18:3(9Z,12Z,15Z) chain [chloroplast] + TG backbone [chloroplast] | several | - | - | -
SLIME reaction | [GL0301] TG(16:0_16:2(7Z,10Z)_18:1(9Z)) [plastoglobuli] → FA 16:0 chain [chloroplast] + FA 16:2(7Z,10Z) chain [chloroplast] + FA 18:1(9Z) chain [chloroplast] + TG backbone [chloroplast] | several | - | - | -
SLIME reaction | [GL0301] TG(16:0_16:1(7Z)_18:2(9Z,12Z)) [plastoglobuli] → FA 16:0 chain [chloroplast] + FA 16:1(7Z) chain [chloroplast] + FA 18:2(9Z,12Z) chain [chloroplast] + TG backbone [chloroplast] | several | - | - | -
SLIME reaction | [GL0301] TG(16:1(7Z)_16:1(7Z)_18:1(9Z)) [plastoglobuli] → 2 FA 16:1(7Z) chain [chloroplast] + FA 18:1(9Z) chain [chloroplast] + TG backbone [chloroplast] | several | - | - | -
SLIME reaction | [GL0301] TG(16:1(7Z)/16:2(7Z,10Z)/18:0) [plastoglobuli] → FA 16:1(7Z) chain [chloroplast] + FA 16:2(7Z,10Z) chain [chloroplast] + FA 18:0 chain [chloroplast] + TG backbone [chloroplast] | several | - | - | -
SLIME reaction | [GL0301] TG(18:2(9Z,12Z)/16:2(7Z,10Z)/16:0) [plastoglobuli] → FA 16:0 chain [chloroplast] + FA 16:2(7Z,10Z) chain [chloroplast] + FA 18:2(9Z,12Z) chain [chloroplast] + TG backbone [chloroplast] | several | - | - | -
SLIME reaction | [GL0301] TG(16:0_16:1(7Z)_18:3(9Z,12Z,15Z)) [plastoglobuli] → FA 16:0 chain [chloroplast] + FA 16:1(7Z) chain [chloroplast] + FA 18:3(9Z,12Z,15Z) chain [chloroplast] + TG backbone [chloroplast] | several | - | - | -
SLIME reaction | [GL0301] TG(16:1(7Z)_16:2(7Z,10Z)_18:1(9Z)) [plastoglobuli] → FA 16:1(7Z) chain [chloroplast] + FA 16:2(7Z,10Z) chain [chloroplast] + FA 18:1(9Z) chain [chloroplast] + TG backbone [chloroplast] | several | - | - | -
SLIME reaction | [GL0301] TG(16:1(7Z)_16:1(7Z)_18:2(9Z,12Z)) [plastoglobuli] → 2 FA 16:1(7Z) chain [chloroplast] + FA 18:2(9Z,12Z) chain [chloroplast] + TG backbone [chloroplast] | several | - | - | -
SLIME reaction | [GL0301] TG(18:1(9Z)/16:0/16:3(7Z,10Z,13Z)) [plastoglobuli] → FA 16:0 chain [chloroplast] + FA 16:3(7Z,10Z,13Z) chain [chloroplast] + FA 18:1(9Z) chain [chloroplast] + TG backbone [chloroplast] | several | - | - | -
SLIME reaction | [GL0301] TG(16:2(7Z,10Z)/16:2(7Z,10Z)/18:0) [plastoglobuli] → 2 FA 16:2(7Z,10Z) chain [chloroplast] + FA 18:0 chain [chloroplast] + TG backbone [chloroplast] | several | - | - | -
SLIME reaction | [GL0301] TG(18:2(9Z,12Z)/16:3(7Z,10Z,13Z)/16:0) [plastoglobuli] → FA 16:0 chain [chloroplast] + FA 16:3(7Z,10Z,13Z) chain [chloroplast] + FA 18:2(9Z,12Z) chain [chloroplast] + TG backbone [chloroplast] | several | - | - | -
SLIME reaction | [GL0301] TG(16:0_16:2(7Z,10Z)_18:3(9Z,12Z,15Z)) [plastoglobuli] → FA 16:0 chain [chloroplast] + FA 16:2(7Z,10Z) chain [chloroplast] + FA 18:3(9Z,12Z,15Z) chain [chloroplast] + TG backbone [chloroplast] | several | - | - | -
SLIME reaction | [GL0301] TG(16:1(7Z)_16:2(7Z,10Z)_18:2(9Z,12Z)) [plastoglobuli] → FA 16:1(7Z) chain [chloroplast] + FA 16:2(7Z,10Z) chain [chloroplast] + FA 18:2(9Z,12Z) chain [chloroplast] + TG backbone [chloroplast] | several | - | - | -
SLIME reaction | [GL0301] TG(16:2(7Z,10Z)_16:2(7Z,10Z)_18:1(9Z)) [plastoglobuli] → 2 FA 16:2(7Z,10Z) chain [chloroplast] + FA 18:1(9Z) chain [chloroplast] + TG backbone [chloroplast] | several | - | - | -
SLIME reaction | [GL0301] TG(18:1(9Z)/16:1(7Z)/16:3(7Z,10Z,13Z)) [plastoglobuli] → FA 16:1(7Z) chain [chloroplast] + FA 16:3(7Z,10Z,13Z) chain [chloroplast] + FA 18:1(9Z) chain [chloroplast] + TG backbone [chloroplast] | several | - | - | -
SLIME reaction | [GL0301] TG(16:2(7Z,10Z)/16:3(7Z,10Z,13Z)/18:0) [plastoglobuli] → FA 16:2(7Z,10Z) chain [chloroplast] + FA 16:3(7Z,10Z,13Z) chain [chloroplast] + FA 18:0 chain [chloroplast] + TG backbone [chloroplast] | several | - | - | -
SLIME reaction | [GL0301] TG(16:1(7Z)/16:1(7Z)/18:3(9Z,12Z,15Z)) [plastoglobuli] → 2 FA 16:1(7Z) chain [chloroplast] + FA 18:3(9Z,12Z,15Z) chain [chloroplast] + TG backbone [chloroplast] | several | - | - | -
SLIME reaction | [GL0301] TG(16:0_16:3(7Z,10Z,13Z)_18:3(9Z,12Z,15Z)) [plastoglobuli] → FA 16:0 chain [chloroplast] + FA 16:3(7Z,10Z,13Z) chain [chloroplast] + FA 18:3(9Z,12Z,15Z) chain [chloroplast] + TG backbone [chloroplast] | several | - | - | -
SLIME reaction | [GL0301] TG(16:1(7Z)_16:3(7Z,10Z,13Z)_18:2(9Z,12Z)) [plastoglobuli] → FA 16:1(7Z) chain [chloroplast] + FA 16:3(7Z,10Z,13Z) chain [chloroplast] + FA 18:2(9Z,12Z) chain [chloroplast] + TG backbone [chloroplast] | several | - | - | -
SLIME reaction | [GL0301] TG(16:1(7Z)_16:2(7Z,10Z)_18:3(9Z,12Z,15Z)) [plastoglobuli] → FA 16:1(7Z) chain [chloroplast] + FA 16:2(7Z,10Z) chain [chloroplast] + FA 18:3(9Z,12Z,15Z) chain [chloroplast] + TG backbone [chloroplast] | several | - | - | -
SLIME reaction | [GL0301] TG(16:2(7Z,10Z)_16:2(7Z,10Z)_18:2(9Z,12Z)) [plastoglobuli] → 2 FA 16:2(7Z,10Z) chain [chloroplast] + FA 18:2(9Z,12Z) chain [chloroplast] + TG backbone [chloroplast] | several | - | - | -
SLIME reaction | [GL0301] TG(16:2(7Z,10Z)_16:3(7Z,10Z,13Z)_18:1(9Z)) [plastoglobuli] → FA 16:2(7Z,10Z) chain [chloroplast] + FA 16:3(7Z,10Z,13Z) chain [chloroplast] + FA 18:1(9Z) chain [chloroplast] + TG backbone [chloroplast] | several | - | - | -
SLIME reaction | [GL0301] TG(18:3(9Z,12Z,15Z)/16:3(7Z,10Z,13Z)/16:1(7Z)) [plastoglobuli] → FA 16:1(7Z) chain [chloroplast] + FA 16:3(7Z,10Z,13Z) chain [chloroplast] + FA 18:3(9Z,12Z,15Z) chain [chloroplast] + TG backbone [chloroplast] | several | - | - | -
SLIME reaction | [GL0301] TG(16:2(7Z,10Z)_16:3(7Z,10Z,13Z)_18:2(9Z,12Z)) [plastoglobuli] → FA 16:2(7Z,10Z) chain [chloroplast] + FA 16:3(7Z,10Z,13Z) chain [chloroplast] + FA 18:2(9Z,12Z) chain [chloroplast] + TG backbone [chloroplast] | several | - | - | -
SLIME reaction | [GL0301] TG(16:2(7Z,10Z)_16:2(7Z,10Z)_18:3(9Z,12Z,15Z)) [plastoglobuli] → 2 FA 16:2(7Z,10Z) chain [chloroplast] + FA 18:3(9Z,12Z,15Z) chain [chloroplast] + TG backbone [chloroplast] | several | - | - | -
SLIME reaction | [GL0301] TG(16:2(7Z,10Z)_16:3(7Z,10Z,13Z)_18:3(9Z,12Z,15Z)) [plastoglobuli] → FA 16:2(7Z,10Z) chain [chloroplast] + FA 16:3(7Z,10Z,13Z) chain [chloroplast] + FA 18:3(9Z,12Z,15Z) chain [chloroplast] + TG backbone [chloroplast] | several | - | - | -
SLIME reaction | [GL0301] TG(18:2(9Z,12Z)/16:3(7Z,10Z,13Z)/16:3(7Z,10Z,13Z)) [plastoglobuli] → 2 FA 16:3(7Z,10Z,13Z) chain [chloroplast] + FA 18:2(9Z,12Z) chain [chloroplast] + TG backbone [chloroplast] | several | - | - | -
SLIME reaction | [GL0301] TG(18:3(9Z,12Z,15Z)/16:3(7Z,10Z,13Z)/16:3(7Z,10Z,13Z)) [plastoglobuli] → 2 FA 16:3(7Z,10Z,13Z) chain [chloroplast] + FA 18:3(9Z,12Z,15Z) chain [chloroplast] + TG backbone [chloroplast] | several | - | - | -
SLIME reaction | [GL0301] TG(18:1(9Z)/16:0/18:0) [plastoglobuli] → FA 16:0 chain [chloroplast] + FA 18:0 chain [chloroplast] + FA 18:1(9Z) chain [chloroplast] + TG backbone [chloroplast] | several | - | - | -
SLIME reaction | [GL0301] TG(18:1(9Z)/16:1(7Z)/18:0) [plastoglobuli] → FA 16:1(7Z) chain [chloroplast] + FA 18:0 chain [chloroplast] + FA 18:1(9Z) chain [chloroplast] + TG backbone [chloroplast] | several | - | - | -
SLIME reaction | [GL0301] TG(18:1(9Z)/16:0/18:1(9Z)) [plastoglobuli] → FA 16:0 chain [chloroplast] + 2 FA 18:1(9Z) chain [chloroplast] + TG backbone [chloroplast] | several | - | - | -
SLIME reaction | [GL0301] TG(16:0_18:1(9Z)_18:2(9Z,12Z)) [plastoglobuli] → FA 16:0 chain [chloroplast] + FA 18:1(9Z) chain [chloroplast] + FA 18:2(9Z,12Z) chain [chloroplast] + TG backbone [chloroplast] | several | - | - | -
SLIME reaction | [GL0301] TG(16:0/18:3(9Z,12Z,15Z)/18:0) [plastoglobuli] → FA 16:0 chain [chloroplast] + FA 18:0 chain [chloroplast] + FA 18:3(9Z,12Z,15Z) chain [chloroplast] + TG backbone [chloroplast] | several | - | - | -
SLIME reaction | [GL0301] TG(18:1(9Z)/16:2(7Z,10Z)/18:0) [plastoglobuli] → FA 16:2(7Z,10Z) chain [chloroplast] + FA 18:0 chain [chloroplast] + FA 18:1(9Z) chain [chloroplast] + TG backbone [chloroplast] | several | - | - | -
SLIME reaction | [GL0301] TG(18:2(9Z,12Z)/16:1(7Z)/18:0) [plastoglobuli] → FA 16:1(7Z) chain [chloroplast] + FA 18:0 chain [chloroplast] + FA 18:2(9Z,12Z) chain [chloroplast] + TG backbone [chloroplast] | several | - | - | -
SLIME reaction | [GL0301] TG(18:1(9Z)/16:1(7Z)/18:1(9Z)) [plastoglobuli] → FA 16:1(7Z) chain [chloroplast] + 2 FA 18:1(9Z) chain [chloroplast] + TG backbone [chloroplast] | several | - | - | -
SLIME reaction | [GL0301] TG(18:2(9Z,12Z)/18:2(9Z,12Z)/16:0) [plastoglobuli] → FA 16:0 chain [chloroplast] + 2 FA 18:2(9Z,12Z) chain [chloroplast] + TG backbone [chloroplast] | several | - | - | -
SLIME reaction | [GL0301] TG(16:1(7Z)_18:1(9Z)_18:2(9Z,12Z)) [plastoglobuli] → FA 16:1(7Z) chain [chloroplast] + FA 18:1(9Z) chain [chloroplast] + FA 18:2(9Z,12Z) chain [chloroplast] + TG backbone [chloroplast] | several | - | - | -
SLIME reaction | [GL0301] TG(18:2(9Z,12Z)/16:2(7Z,10Z)/18:0) [plastoglobuli] → FA 16:2(7Z,10Z) chain [chloroplast] + FA 18:0 chain [chloroplast] + FA 18:2(9Z,12Z) chain [chloroplast] + TG backbone [chloroplast] | several | - | - | -
SLIME reaction | [GL0301] TG(16:0_18:1(9Z)_18:3(9Z,12Z,15Z)) [plastoglobuli] → FA 16:0 chain [chloroplast] + FA 18:1(9Z) chain [chloroplast] + FA 18:3(9Z,12Z,15Z) chain [chloroplast] + TG backbone [chloroplast] | several | - | - | -
SLIME reaction | [GL0301] TG(18:1(9Z)/16:2(7Z,10Z)/18:1(9Z)) [plastoglobuli] → FA 16:2(7Z,10Z) chain [chloroplast] + 2 FA 18:1(9Z) chain [chloroplast] + TG backbone [chloroplast] | several | - | - | -
SLIME reaction | [GL0301] TG(16:0_18:2(9Z,12Z)_18:3(9Z,12Z,15Z)) [plastoglobuli] → FA 16:0 chain [chloroplast] + FA 18:2(9Z,12Z) chain [chloroplast] + FA 18:3(9Z,12Z,15Z) chain [chloroplast] + TG backbone [chloroplast] | several | - | - | -
SLIME reaction | [GL0301] TG(16:1(7Z)_18:2(9Z,12Z)_18:2(9Z,12Z)) [plastoglobuli] → FA 16:1(7Z) chain [chloroplast] + 2 FA 18:2(9Z,12Z) chain [chloroplast] + TG backbone [chloroplast] | several | - | - | -
SLIME reaction | [GL0301] TG(16:2(7Z,10Z)_18:1(9Z)_18:2(9Z,12Z)) [plastoglobuli] → FA 16:2(7Z,10Z) chain [chloroplast] + FA 18:1(9Z) chain [chloroplast] + FA 18:2(9Z,12Z) chain [chloroplast] + TG backbone [chloroplast] | several | - | - | -
SLIME reaction | [GL0301] TG(18:2(9Z,12Z)/16:3(7Z,10Z,13Z)/18:0) [plastoglobuli] → FA 16:3(7Z,10Z,13Z) chain [chloroplast] + FA 18:0 chain [chloroplast] + FA 18:2(9Z,12Z) chain [chloroplast] + TG backbone [chloroplast] | several | - | - | -
SLIME reaction | [GL0301] TG(18:3(9Z,12Z,15Z)/16:2(7Z,10Z)/18:0) [plastoglobuli] → FA 16:2(7Z,10Z) chain [chloroplast] + FA 18:0 chain [chloroplast] + FA 18:3(9Z,12Z,15Z) chain [chloroplast] + TG backbone [chloroplast] | several | - | - | -
SLIME reaction | [GL0301] TG(18:1(9Z)/16:1(7Z)/18:3(9Z,12Z,15Z)) [plastoglobuli] → FA 16:1(7Z) chain [chloroplast] + FA 18:1(9Z) chain [chloroplast] + FA 18:3(9Z,12Z,15Z) chain [chloroplast] + TG backbone [chloroplast] | several | - | - | -
SLIME reaction | [GL0301] TG(16:0_18:3(9Z,12Z,15Z)_18:3(9Z,12Z,15Z)) [plastoglobuli] → FA 16:0 chain [chloroplast] + 2 FA 18:3(9Z,12Z,15Z) chain [chloroplast] + TG backbone [chloroplast] | several | - | - | -
SLIME reaction | [GL0301] TG(16:1(7Z)_18:2(9Z,12Z)_18:3(9Z,12Z,15Z)) [plastoglobuli] → FA 16:1(7Z) chain [chloroplast] + FA 18:2(9Z,12Z) chain [chloroplast] + FA 18:3(9Z,12Z,15Z) chain [chloroplast] + TG backbone [chloroplast] | several | - | - | -
SLIME reaction | [GL0301] TG(16:2(7Z,10Z)_18:2(9Z,12Z)_18:2(9Z,12Z)) [plastoglobuli] → FA 16:2(7Z,10Z) chain [chloroplast] + 2 FA 18:2(9Z,12Z) chain [chloroplast] + TG backbone [chloroplast] | several | - | - | -
SLIME reaction | [GL0301] TG(16:3(7Z,10Z,13Z)_18:1(9Z)_18:2(9Z,12Z)) [plastoglobuli] → FA 16:3(7Z,10Z,13Z) chain [chloroplast] + FA 18:1(9Z) chain [chloroplast] + FA 18:2(9Z,12Z) chain [chloroplast] + TG backbone [chloroplast] | several | - | - | -
SLIME reaction | [GL0301] TG(18:3(9Z,12Z,15Z)/16:3(7Z,10Z,13Z)/18:0) [plastoglobuli] → FA 16:3(7Z,10Z,13Z) chain [chloroplast] + FA 18:0 chain [chloroplast] + FA 18:3(9Z,12Z,15Z) chain [chloroplast] + TG backbone [chloroplast] | several | - | - | -
SLIME reaction | [GL0301] TG(16:2(7Z,10Z)_18:1(9Z)_18:3(9Z,12Z,15Z)) [plastoglobuli] → FA 16:2(7Z,10Z) chain [chloroplast] + FA 18:1(9Z) chain [chloroplast] + FA 18:3(9Z,12Z,15Z) chain [chloroplast] + TG backbone [chloroplast] | several | - | - | -
SLIME reaction | [GL0301] TG(18:3(9Z,12Z,15Z)/18:3(9Z,12Z,15Z)/16:1(7Z)) [plastoglobuli] → FA 16:1(7Z) chain [chloroplast] + 2 FA 18:3(9Z,12Z,15Z) chain [chloroplast] + TG backbone [chloroplast] | several | - | - | -
SLIME reaction | [GL0301] TG(16:2(7Z,10Z)_18:2(9Z,12Z)_18:3(9Z,12Z,15Z)) [plastoglobuli] → FA 16:2(7Z,10Z) chain [chloroplast] + FA 18:2(9Z,12Z) chain [chloroplast] + FA 18:3(9Z,12Z,15Z) chain [chloroplast] + TG backbone [chloroplast] | several | - | - | -
SLIME reaction | [GL0301] TG(16:3(7Z,10Z,13Z)_18:2(9Z,12Z)_18:2(9Z,12Z)) [plastoglobuli] → FA 16:3(7Z,10Z,13Z) chain [chloroplast] + 2 FA 18:2(9Z,12Z) chain [chloroplast] + TG backbone [chloroplast] | several | - | - | -
SLIME reaction | [GL0301] TG(18:3(9Z,12Z,15Z)/16:3(7Z,10Z,13Z)/18:1(9Z)) [plastoglobuli] → FA 16:3(7Z,10Z,13Z) chain [chloroplast] + FA 18:1(9Z) chain [chloroplast] + FA 18:3(9Z,12Z,15Z) chain [chloroplast] + TG backbone [chloroplast] | several | - | - | -
SLIME reaction | [GL0301] TG(16:2(7Z,10Z)_18:3(9Z,12Z,15Z)_18:3(9Z,12Z,15Z)) [plastoglobuli] → FA 16:2(7Z,10Z) chain [chloroplast] + 2 FA 18:3(9Z,12Z,15Z) chain [chloroplast] + TG backbone [chloroplast] | several | - | - | -
SLIME reaction | [GL0301] TG(16:3(7Z,10Z,13Z)_18:2(9Z,12Z)_18:3(9Z,12Z,15Z)) [plastoglobuli] → FA 16:3(7Z,10Z,13Z) chain [chloroplast] + FA 18:2(9Z,12Z) chain [chloroplast] + FA 18:3(9Z,12Z,15Z) chain [chloroplast] + TG backbone [chloroplast] | several | - | - | -
SLIME reaction | [GL0301] TG(16:3(7Z,10Z,13Z)_18:3(9Z,12Z,15Z)_18:3(9Z,12Z,15Z)) [plastoglobuli] → FA 16:3(7Z,10Z,13Z) chain [chloroplast] + 2 FA 18:3(9Z,12Z,15Z) chain [chloroplast] + TG backbone [chloroplast] | several | - | - | -
SLIME reaction | [GL0301] TG(18:1(9Z)/18:2(9Z,12Z)/18:0) [plastoglobuli] → FA 18:0 chain [chloroplast] + FA 18:1(9Z) chain [chloroplast] + FA 18:2(9Z,12Z) chain [chloroplast] + TG backbone [chloroplast] | several | - | - | -
SLIME reaction | [GL0301] TG(18:2(9Z,12Z)/18:2(9Z,12Z)/18:0) [plastoglobuli] → FA 18:0 chain [chloroplast] + 2 FA 18:2(9Z,12Z) chain [chloroplast] + TG backbone [chloroplast] | several | - | - | -
SLIME reaction | [GL0301] TG(18:1(9Z)/18:2(9Z,12Z)/18:1(9Z)) [plastoglobuli] → 2 FA 18:1(9Z) chain [chloroplast] + FA 18:2(9Z,12Z) chain [chloroplast] + TG backbone [chloroplast] | several | - | - | -
SLIME reaction | [GL0301] TG(18:2(9Z,12Z)/18:3(9Z,12Z,15Z)/18:0) [plastoglobuli] → FA 18:0 chain [chloroplast] + FA 18:2(9Z,12Z) chain [chloroplast] + FA 18:3(9Z,12Z,15Z) chain [chloroplast] + TG backbone [chloroplast] | several | - | - | -
SLIME reaction | [GL0301] TG(18:1(9Z)_18:2(9Z,12Z)_18:2(9Z,12Z)) [plastoglobuli] → FA 18:1(9Z) chain [chloroplast] + 2 FA 18:2(9Z,12Z) chain [chloroplast] + TG backbone [chloroplast] | several | - | - | -
SLIME reaction | [GL0301] TG(18:3(9Z,12Z,15Z)/18:3(9Z,12Z,15Z)/18:0) [plastoglobuli] → FA 18:0 chain [chloroplast] + 2 FA 18:3(9Z,12Z,15Z) chain [chloroplast] + TG backbone [chloroplast] | several | - | - | -
SLIME reaction | [GL0301] TG(18:1(9Z)_18:2(9Z,12Z)_18:3(9Z,12Z,15Z)) [plastoglobuli] → FA 18:1(9Z) chain [chloroplast] + FA 18:2(9Z,12Z) chain [chloroplast] + FA 18:3(9Z,12Z,15Z) chain [chloroplast] + TG backbone [chloroplast] | several | - | - | -
SLIME reaction | [GL0301] TG(18:2(9Z,12Z)/18:2(9Z,12Z)/18:2(9Z,12Z)) [plastoglobuli] → 3 FA 18:2(9Z,12Z) chain [chloroplast] + TG backbone [chloroplast] | several | - | - | -
SLIME reaction | [GL0301] TG(18:3(9Z,12Z,15Z)/18:3(9Z,12Z,15Z)/18:1(9Z)) [plastoglobuli] → FA 18:1(9Z) chain [chloroplast] + 2 FA 18:3(9Z,12Z,15Z) chain [chloroplast] + TG backbone [chloroplast] | several | - | - | -
SLIME reaction | [GL0301] TG(18:2(9Z,12Z)_18:2(9Z,12Z)_18:3(9Z,12Z,15Z)) [plastoglobuli] → 2 FA 18:2(9Z,12Z) chain [chloroplast] + FA 18:3(9Z,12Z,15Z) chain [chloroplast] + TG backbone [chloroplast] | several | - | - | -
SLIME reaction | [GL0301] TG(18:2(9Z,12Z)_18:3(9Z,12Z,15Z)_18:3(9Z,12Z,15Z)) [plastoglobuli] → FA 18:2(9Z,12Z) chain [chloroplast] + 2 FA 18:3(9Z,12Z,15Z) chain [chloroplast] + TG backbone [chloroplast] | several | - | - | -
SLIME reaction | [GL0301] TG(18:3(9Z,12Z,15Z)/18:3(9Z,12Z,15Z)/18:3(9Z,12Z,15Z)) [plastoglobuli] → 3 FA 18:3(9Z,12Z,15Z) chain [chloroplast] + TG backbone [chloroplast] | several | - | - | -
SLIME reaction | [FA0101] FA 16:1(7Z) [chloroplastMembrane] → FA 16:1(7Z) chain [chloroplast] + fatty acid backbone [chloroplast] | several | - | - | -
SLIME reaction | [FA0101] FA 16:2(7Z,10Z) [chloroplastMembrane] → FA 16:2(7Z,10Z) chain [chloroplast] + fatty acid backbone [chloroplast] | several | - | - | -
SLIME reaction | [FA0101] FA 16:3(7Z,10Z,13Z) [chloroplastMembrane] → FA 16:3(7Z,10Z,13Z) chain [chloroplast] + fatty acid backbone [chloroplast] | several | - | - | -
SLIME reaction | [FA0101] FA 18:2(9Z,12Z) [chloroplastMembrane] → FA 18:2(9Z,12Z) chain [chloroplast] + fatty acid backbone [chloroplast] | several | - | - | -
SLIME reaction | [FA0101] FA 18:3(9Z,12Z,15Z) [chloroplastMembrane] → FA 18:3(9Z,12Z,15Z) chain [chloroplast] + fatty acid backbone [chloroplast] | several | - | - | -
SLIME reaction | [PR010401] Chlorophyll_a → Chlorophyll backbone + Chlorophyll-a chain + Phytyl chain | chloroplast | - | - | -
SLIME reaction | [PR010401] Chlorophyll_b → Chlorophyll backbone + Chlorophyll-b chain + Phytyl chain | chloroplast | - | - | -

Subsystem: SLIME pseudo reaction